A KEGG organism pathway
Organism: Acinetobacter baumannii AB0057 (Prokaryotes > Bacteria > other Gammaproteobacteria > Acinetobacter)
Genes are placed on KEGG's reference pathway by orthology. The organism may not use every step.

## Reaction sequence 1
(1) Phosphoenolpyruvate + CO2 => Oxaloacetate. Orthophosphate + Oxaloacetate <=> H2O + Phosphoenolpyruvate + CO2 (R00345, EC 4.1.1.31). Catalysed by phosphoenolpyruvate carboxylase: AB57_3906.
(2) Oxaloacetate => (S)-Malate. (S)-Malate + NAD+ <=> Oxaloacetate + NADH + H+ (R00342, EC 1.1.1.37). Catalysed by malate dehydrogenase: AB57_3474.

## Reaction sequence 2 (genes listed for only part of it)
(1) CO2 + D-Ribulose 1,5-bisphosphate => 3-Phospho-D-glycerate. Reaction R00024. No gene is listed for this step.
(2) 3-Phospho-D-glycerate => 3-Phospho-D-glyceroyl phosphate. ATP + 3-Phospho-D-glycerate <=> ADP + 3-Phospho-D-glyceroyl phosphate (R01512, EC 2.7.2.3). Catalysed by phosphoglycerate kinase: AB57_1787.
(3) 3-Phospho-D-glyceroyl phosphate => D-Glyceraldehyde 3-phosphate. D-Glyceraldehyde 3-phosphate + Orthophosphate + NAD+ <=> 3-Phospho-D-glyceroyl phosphate + NADH + H+ (R01061, EC 1.2.1.12). Catalysed by glyceraldehyde 3-phosphate dehydrogenase (phosphorylating): AB57_2944, AB57_1312.
(4) D-Glyceraldehyde 3-phosphate <=> Glycerone phosphate (R01015, EC 5.3.1.1). Catalysed by triosephosphate isomerase (TIM): AB57_0411.
(5) D-Glyceraldehyde 3-phosphate + Glycerone phosphate => D-Fructose 1,6-bisphosphate. D-Fructose 1,6-bisphosphate <=> Glycerone phosphate + D-Glyceraldehyde 3-phosphate (R01068, EC 4.1.2.13). Catalysed by fructose-bisphosphate aldolase, class II: AB57_1789.
(6) D-Fructose 1,6-bisphosphate => D-Fructose 6-phosphate. D-Fructose 1,6-bisphosphate + H2O <=> D-Fructose 6-phosphate + Orthophosphate (R00762, EC 3.1.3.11). Catalysed by fructose-1,6-bisphosphatase I: AB57_3005.
(7) D-Fructose 6-phosphate + D-Glyceraldehyde 3-phosphate <=> D-Erythrose 4-phosphate + D-Xylulose 5-phosphate (R01067, EC 2.2.1.1). Catalysed by transketolase: AB57_1762, AB57_1046, AB57_1047.
(8) D-Erythrose 4-phosphate + Glycerone phosphate => Sedoheptulose 1,7-bisphosphate. Sedoheptulose 1,7-bisphosphate <=> Glycerone phosphate + D-Erythrose 4-phosphate (R01829, EC 4.1.2.13). Catalysed by fructose-bisphosphate aldolase, class II: AB57_1789.
(9) From the product of step 7: D-Erythrose 4-phosphate + D-Fructose 6-phosphate => Sedoheptulose 7-phosphate + D-Glyceraldehyde 3-phosphate. Sedoheptulose 7-phosphate + D-Glyceraldehyde 3-phosphate <=> D-Erythrose 4-phosphate + D-Fructose 6-phosphate (R08575, EC 2.2.1.2). Catalysed by transaldolase: AB57_2386.
(10) From the product of step 8: Sedoheptulose 1,7-bisphosphate => Sedoheptulose 7-phosphate. Reaction R01845. No gene is listed for this step.
(11) Sedoheptulose 7-phosphate + D-Glyceraldehyde 3-phosphate <=> D-Ribose 5-phosphate + D-Xylulose 5-phosphate (R01641, EC 2.2.1.1). Catalysed by transketolase: AB57_1762, AB57_1046, AB57_1047.
(12) D-Ribose 5-phosphate <=> D-Ribulose 5-phosphate (R01056, EC 5.3.1.6). Catalysed by ribose 5-phosphate isomerase A: AB57_2251.
(13) From the product of step 11: D-Xylulose 5-phosphate => D-Ribulose 5-phosphate. D-Ribulose 5-phosphate <=> D-Xylulose 5-phosphate (R01529, EC 5.1.3.1). Catalysed by ribulose-phosphate 3-epimerase: AB57_0753.
(14) D-Ribulose 5-phosphate => D-Ribulose 1,5-bisphosphate. Reaction R01523. No gene is listed for this step.

## Further reactions
(S)-Malate <=> Pyruvate + CO2. (S)-Malate + NADP+ <=> Pyruvate + CO2 + NADPH + H+ (R00216, EC 1.1.1.40). Catalysed by malate dehydrogenase (oxaloacetate-decarboxylating)(NADP+): AB57_2773.

Name of this pathway: Carbon fixation in photosynthetic organisms - Acinetobacter baumannii AB0057
KEGG pathway abn00710
Class: Metabolism > Energy metabolism

## Modules complete in this genome
CAM (Crassulacean acid metabolism), dark (M00168)
